AGORA2 Lactobacillus paracasei subsp paracasei Lpp230: Vitamin B2 metabolism
Organism: Lactobacillus paracasei subsp paracasei Lpp230
4 reactions and 3 genes.
Reactions are grouped by the subsystem they have in other AGORA2 strains.

- 4 Fe2+ + 4 H+ + O2 => 4 Fe3+ + 2 H2O in the cytoplasm. Ferroxidase (EC 1.16.3.1), encoded by LPP230_RS00945. MetaNetX MNXR2250.
- ATP + GTP => AMP + Guanosine 3-diphosphate 5-triphosphate + H+ in the cytoplasm. GTP diphosphokinase (EC 2.7.6.5), encoded by LPP230_RS09695. MetaNetX MNXR69192.
- ATP + Riboflavin => ADP + FMN + H+ in the cytoplasm. Riboflavin Kinase (EC 2.7.1.26), encoded by 1256219.3.1838_17_19.peg. KEGG R00549; MetaNetX MNXR103429.
- ATP + FMN + H+ => FAD + Diphosphate in the cytoplasm. FMN Adenylyltransferase (EC 2.7.7.2), encoded by 1256219.3.1838_17_19.peg. Rhea 17240; KEGG R00161; MetaNetX MNXR95501.

Genes: LPP230_RS00945, 1256219.3.1838_17_19.peg, LPP230_RS09695